Butanoate metabolism in Scardovia inopinata JCM 12537
Subsystem of KBase model GCF_001042695.1, a genome-scale metabolic model of Scardovia inopinata JCM 12537. It holds 3 reactions and 4 genes.
The model file names no subsystems; reactions are grouped by the subsystem or pathway that their identifiers have in BiGG, VMH, KEGG or MetaCyc, so a group may be only a fragment of its pathway.

reaction | equation | compartment | EC | gene rule | PMID
(R,R)-Butane-2,3-diol:NAD+ oxidoreductase | NAD + BDOH <=> NADH + H+ + ACTN | cytosol | 1.1.1.4 | SCIP_RS06830 | -
Acetoin:NAD+ oxidoreductase | NAD + ACTN <=> NADH + H+ + DTYL | cytosol | 1.1.1.-, 1.1.1.304, 1.1.1.5 | SCIP_RS06830 | -
Acetoacetate:CoA ligase (AMP-forming) | ATP + CoA + Acetoacetate => PPi + AMP + H+ + Acetoacetyl-CoA | cytosol | 6.2.1.16 | SCIP_RS03710 and SCIP_RS03730 and SCIP_RS03215 | -